Metabolic pathways - Gordonia bronchialis (part 5 of 8)
KEGG pathway gbr01100
Organism: Gordonia bronchialis (Prokaryotes > Bacteria > Actinomycetota > Gordonia)
Genes are placed on KEGG's reference pathway by orthology. The organism may not use every step.

Benzoate degradation, benzoate => catechol / methylbenzoate => methylcatechol (module M00551, partly present)
(5) New starting compound: o-Toluate <=> 1,2-Dihydroxy-6-methylcyclohexa-3,5-dienecarboxylate. o-Toluate + Oxygen + NADH + H+ <=> 1,2-Dihydroxy-6-methylcyclohexa-3,5-dienecarboxylate + NAD+ (R05428, EC 1.14.12.-). Catalysed by benzoate/toluate 1,2-dioxygenase subunit alpha: Gbro_4158; benzoate/toluate 1,2-dioxygenase subunit beta: Gbro_4159; benzoate/toluate 1,2-dioxygenase reductase component: Gbro_4160.
(6) 1,2-Dihydroxy-6-methylcyclohexa-3,5-dienecarboxylate <=> 2,3-Dihydroxytoluene. Reaction R05314. No gene is listed for this step.
(7) New starting compound: m-Methylbenzoate <=> 1,6-Dihydroxy-5-methylcyclohexa-2,4-dienecarboxylate. m-Methylbenzoate + NADH + Oxygen + H+ <=> 1,6-Dihydroxy-5-methylcyclohexa-2,4-dienecarboxylate + NAD+ (R05665, EC 1.14.12.-). Catalysed by benzoate/toluate 1,2-dioxygenase subunit alpha: Gbro_4158; benzoate/toluate 1,2-dioxygenase subunit beta: Gbro_4159; benzoate/toluate 1,2-dioxygenase reductase component: Gbro_4160.
(8) 1,6-Dihydroxy-5-methylcyclohexa-2,4-dienecarboxylate <=> 2,3-Dihydroxytoluene. Reaction R05309. No gene is listed for this step.

Molybdenum cofactor biosynthesis, GTP => molybdenum cofactor (module M00880, partly present)
(1) GTP <=> (8S)-3',8-Cyclo-7,8-dihydroguanosine 5'-triphosphate. GTP + S-Adenosyl-L-methionine + Reduced acceptor <=> (8S)-3',8-Cyclo-7,8-dihydroguanosine 5'-triphosphate + 5'-Deoxyadenosine + L-Methionine + Acceptor (R09394, EC 4.1.99.22). Catalysed by GTP 3',8-cyclase: Gbro_1233.
(2) (8S)-3',8-Cyclo-7,8-dihydroguanosine 5'-triphosphate <=> Precursor Z. (8S)-3',8-Cyclo-7,8-dihydroguanosine 5'-triphosphate + H2O <=> Precursor Z + Diphosphate (R11372, EC 4.6.1.17). Catalysed by cyclic pyranopterin monophosphate synthase: Gbro_1227.
(3) Precursor Z <=> Molybdopterin. Precursor Z + 2 Thiocarboxy-[sulfur-carrier protein] <=> Molybdopterin + 2 Sulfur-carrier protein (R09395, EC 2.8.1.12). Catalysed by molybdopterin synthase catalytic subunit: Gbro_1229.
(4) Molybdopterin <=> Adenylated molybdopterin. Reaction R09726. No gene is listed for this step.
(5) Adenylated molybdopterin <=> Molybdoenzyme molybdenum cofactor. Adenylated molybdopterin + Molybdate <=> Molybdoenzyme molybdenum cofactor + AMP + H2O (R09735, EC 2.10.1.1). Catalysed by molybdopterin molybdotransferase: Gbro_0677, Gbro_1414.

Guanine ribonucleotide degradation, GMP => Urate (module M00959, partly present)
(1) GMP <=> Guanosine. GMP + H2O <=> Guanosine + Orthophosphate (R01227, EC 3.1.3.5). Catalysed by 5'-nucleotidase: Gbro_0615.
(2) Guanosine <=> Guanine. Guanosine + Orthophosphate <=> Guanine + alpha-D-Ribose 1-phosphate (R02147, EC 2.4.2.1). Catalysed by purine-nucleoside phosphorylase: Gbro_1788; purine-nucleoside/S-methyl-5'-thioadenosine phosphorylase / adenosine deaminase: Gbro_3013.
(3) Guanine <=> Xanthine. Guanine + H2O <=> Xanthine + Ammonia (R01676, EC 3.5.4.3). Catalysed by guanine deaminase: Gbro_4377.
(4) Xanthine <=> Urate. Reaction R02103 (Gbro_2560, Gbro_2561), as in step 1 of module M00546.

Phenylalanine biosynthesis, chorismate => phenylpyruvate => phenylalanine (module M00024, partly present)
(1) Chorismate <=> Prephenate (R01715, EC 5.4.99.5). Catalysed by chorismate mutase: Gbro_1335.
(2) Prephenate <=> Phenylpyruvate. Prephenate <=> Phenylpyruvate + H2O + CO2 (R01373, EC 4.2.1.51). Catalysed by prephenate dehydratase: Gbro_0175.
(3) Phenylpyruvate <=> L-Phenylalanine. L-Phenylalanine + 2-Oxoglutarate <=> Phenylpyruvate + L-Glutamate (R00694, EC 2.6.1.9). Catalysed by histidinol-phosphate aminotransferase: Gbro_0302, Gbro_1329, Gbro_2959, Gbro_3097.

Tyrosine biosynthesis, chorismate => HPP => tyrosine (module M00025, partly present)
(1) Chorismate <=> Prephenate. Reaction R01715 (Gbro_1335), as in step 1 of module M00024.
(2) Prephenate <=> 3-(4-Hydroxyphenyl)pyruvate. Prephenate + NAD+ <=> 3-(4-Hydroxyphenyl)pyruvate + CO2 + NADH + H+ (R01728, EC 1.3.1.12). Catalysed by prephenate dehydrogenase: Gbro_0308.
(3) 3-(4-Hydroxyphenyl)pyruvate <=> L-Tyrosine. L-Tyrosine + 2-Oxoglutarate <=> 3-(4-Hydroxyphenyl)pyruvate + L-Glutamate (R00734, EC 2.6.1.9). Catalysed by histidinol-phosphate aminotransferase: Gbro_0302, Gbro_1329, Gbro_2959, Gbro_3097.

GABA (gamma-Aminobutyrate) shunt (module M00027, partly present)
(1) L-Glutamate <=> 4-Aminobutanoate. Reaction R00261. No gene is listed for this step.
(2) 4-Aminobutanoate <=> Succinate semialdehyde. 4-Aminobutanoate + 2-Oxoglutarate <=> Succinate semialdehyde + L-Glutamate (R01648, EC 2.6.1.19). Catalysed by 4-aminobutyrate aminotransferase: Gbro_4074.
(3) Succinate semialdehyde <=> Succinate. Succinate semialdehyde + NAD+ + H2O <=> Succinate + NADH + H+ (R00713, EC 1.2.1.16). Catalysed by succinate-semialdehyde dehydrogenase / glutarate-semialdehyde dehydrogenase: Gbro_0137, Gbro_2797, Gbro_2911, Gbro_4076. Alternatively: Succinate semialdehyde + NADP+ + H2O <=> Succinate + NADPH + H+ (R00714, EC 1.2.1.16, 1.2.1.79). Catalysed by succinate-semialdehyde dehydrogenase / glutarate-semialdehyde dehydrogenase: Gbro_0137, Gbro_2797, Gbro_2911, Gbro_4076.

C1-unit interconversion, prokaryotes (module M00140, partly present)
(1) Tetrahydrofolate <=> 5,10-Methylenetetrahydrofolate. 5,10-Methylenetetrahydrofolate + Glycine + H2O <=> Tetrahydrofolate + L-Serine (R00945, EC 2.1.2.1). Catalysed by glycine hydroxymethyltransferase: Gbro_1663, Gbro_1912.
(2) 5,10-Methylenetetrahydrofolate <=> 5,10-Methenyltetrahydrofolate. 5,10-Methylenetetrahydrofolate + NADP+ <=> 5,10-Methenyltetrahydrofolate + NADPH (R01220, EC 1.5.1.5). Catalysed by methylenetetrahydrofolate dehydrogenase (NADP+) / methenyltetrahydrofolate cyclohydrolase: Gbro_1757.
(3) 5,10-Methenyltetrahydrofolate <=> 10-Formyltetrahydrofolate. 5,10-Methenyltetrahydrofolate + H2O <=> 10-Formyltetrahydrofolate + H+ (R01655, EC 3.5.4.9). Catalysed by methylenetetrahydrofolate dehydrogenase (NADP+) / methenyltetrahydrofolate cyclohydrolase: Gbro_1757.
(4) 10-Formyltetrahydrofolate <=> Tetrahydrofolate. Reaction R00943. No gene is listed for this step.

Isoleucine biosynthesis, pyruvate => 2-oxobutanoate (module M00535, partly present)
(1) Pyruvate <=> (R)-2-Methylmalate. Reaction R07399. No gene is listed for this step.
(2) (R)-2-Methylmalate <=> 2-Methylmaleate. (R)-2-Methylmalate <=> 2-Methylmaleate + H2O (R03896, EC 4.2.1.35). Catalysed by 3-isopropylmalate/(R)-2-methylmalate dehydratase large subunit: Gbro_3215; 3-isopropylmalate/(R)-2-methylmalate dehydratase small subunit: Gbro_3214.
(3) 2-Methylmaleate <=> D-erythro-3-Methylmalate. 2-Methylmaleate + H2O <=> D-erythro-3-Methylmalate (R03898, EC 4.2.1.35). Catalysed by 3-isopropylmalate/(R)-2-methylmalate dehydratase large subunit: Gbro_3215; 3-isopropylmalate/(R)-2-methylmalate dehydratase small subunit: Gbro_3214.
(4) D-erythro-3-Methylmalate <=> 2-Oxobutanoate. 2-Oxobutanoate + CO2 + NADH + H+ <=> D-erythro-3-Methylmalate + NAD+ (R00994, EC 1.1.1.85). Catalysed by 3-isopropylmalate dehydrogenase: Gbro_2885, Gbro_3224.

Catechol ortho-cleavage, catechol => 3-oxoadipate (module M00568, partly present)
(1) Catechol <=> cis,cis-Muconate. Catechol + Oxygen <=> cis,cis-Muconate (R00817, EC 1.13.11.1). Catalysed by catechol 1,2-dioxygenase: Gbro_4154.
(2) cis,cis-Muconate <=> (S)-5-Oxo-2,5-dihydrofuran-2-acetate. Reaction R06989. No gene is listed for this step.
(3) (S)-5-Oxo-2,5-dihydrofuran-2-acetate <=> 2-Oxo-2,3-dihydrofuran-5-acetate (R06990, EC 5.3.3.4). Catalysed by muconolactone D-isomerase: Gbro_4155.
(4) 2-Oxo-2,3-dihydrofuran-5-acetate <=> 3-Oxoadipate. 2-Oxo-2,3-dihydrofuran-5-acetate + H2O <=> 3-Oxoadipate (R02991, EC 3.1.1.24). Catalysed by 3-oxoadipate enol-lactonase: Gbro_4165.

Thiamine salvage pathway, HMP/HET => TMP (module M00899, partly present)
(1) 5-(2-Hydroxyethyl)-4-methylthiazole <=> 4-Methyl-5-(2-phosphooxyethyl)thiazole. Reaction R04448. No gene is listed for this step.
(2) New starting compound: 4-Amino-5-hydroxymethyl-2-methylpyrimidine <=> 4-Amino-2-methyl-5-(phosphooxymethyl)pyrimidine. ATP + 4-Amino-5-hydroxymethyl-2-methylpyrimidine <=> ADP + 4-Amino-2-methyl-5-(phosphooxymethyl)pyrimidine (R03471, EC 2.7.1.49). Catalysed by hydroxymethylpyrimidine/phosphomethylpyrimidine kinase: Gbro_0649.
(3) 4-Amino-2-methyl-5-(phosphooxymethyl)pyrimidine <=> 4-Amino-5-hydroxymethyl-2-methylpyrimidine diphosphate. Reaction R04509 (Gbro_0649), as in step 7 of module M00895.
(4) 4-Amino-5-hydroxymethyl-2-methylpyrimidine diphosphate + 4-Methyl-5-(2-phosphooxyethyl)thiazole <=> Thiamin monophosphate. 4-Amino-5-hydroxymethyl-2-methylpyrimidine diphosphate + 4-Methyl-5-(2-phosphooxyethyl)thiazole <=> Diphosphate + Thiamin monophosphate (R03223, EC 2.5.1.3). Catalysed by thiamine-phosphate pyrophosphorylase: Gbro_4391.

GABA biosynthesis, eukaryotes, putrescine => GABA (module M00135, partly present)
(1) Putrescine <=> N-Acetylputrescine. Reaction R01156. No gene is listed for this step.
(2) N-Acetylputrescine <=> N4-Acetylaminobutanal. N-Acetylputrescine + H2O + Oxygen <=> N4-Acetylaminobutanal + Ammonia + Hydrogen peroxide (R04025, EC 1.4.3.4). Catalysed by monoamine oxidase: Gbro_2005.
(3) N4-Acetylaminobutanal <=> 4-Acetamidobutanoate. N4-Acetylaminobutanal + NAD+ + H2O <=> 4-Acetamidobutanoate + NADH + H+ (R05050, EC 1.2.1.3). Catalysed by aldehyde dehydrogenase (NAD+): Gbro_0958, Gbro_1599, Gbro_3847.
(4) 4-Acetamidobutanoate <=> 4-Aminobutanoate. Reaction R01987. No gene is listed for this step.

Glycogen degradation, glycogen => glucose-6P (module M00855, partly present)
(1) Starch <=> D-Glucose 1-phosphate. Starch + Orthophosphate <=> Amylose + D-Glucose 1-phosphate (R02111, EC 2.4.1.1). Catalysed by glycogen phosphorylase: Gbro_2460; 4-alpha-glucanotransferase: Gbro_3533.
(2) D-Glucose 1-phosphate <=> D-Glucose 6-phosphate (R08639, EC 5.4.2.2). Catalysed by phosphoglucomutase: Gbro_3442.

Zeaxanthin biosynthesis, lycopene => beta-carotene => zeaxanthin (module M01045, partly present)
(1) Lycopene <=> gamma-Carotene (R05341, EC 5.5.1.19). Catalysed by lycopene beta-cyclase: Gbro_2394.
(2) gamma-Carotene <=> beta-Carotene (R03824, EC 5.5.1.19). Catalysed by lycopene beta-cyclase: Gbro_2394.
(3) beta-Carotene => beta-Cryptoxanthin. Reaction R07558. No gene is listed for this step.
(4) beta-Cryptoxanthin => Zeaxanthin. Reaction R07559. No gene is listed for this step.

Further reactions
* (25R)-3alpha,7alpha,12alpha-Trihydroxy-5beta-cholestan-26-oyl-CoA <=> (25S)-3alpha,7alpha,12alpha-Trihydroxy-5beta-cholestan-26-oyl-CoA (R08734, EC 5.1.99.4). Catalysed by alpha-methylacyl-CoA racemase: Gbro_3775.
* (25R)-3alpha,7alpha-Dihydroxy-5beta-cholestanoyl-CoA <=> (25S)-3alpha,7alpha-Dihydroxy-5beta-cholestanoyl-CoA (R08739, EC 5.1.99.4). Catalysed by alpha-methylacyl-CoA racemase: Gbro_3775.
* Obtusifoliol <=> 4alpha-Methyl-5alpha-ergosta-8,14,24(28)-trien-3beta-ol. Obtusifoliol + 3 [Reduced NADPH---hemoprotein reductase] + 3 Oxygen <=> 4alpha-Methyl-5alpha-ergosta-8,14,24(28)-trien-3beta-ol + Formate + 3 [Oxidized NADPH---hemoprotein reductase] + 4 H2O (R05731, EC 1.14.14.154). Catalysed by sterol 14alpha-demethylase: Gbro_3843.
* 3-Hydroxypropionyl-CoA <=> Propenoyl-CoA. 3-Hydroxypropionyl-CoA <=> Propenoyl-CoA + H2O (R03045, EC 4.2.1.17). Catalysed by enoyl-CoA hydratase: Gbro_0908, Gbro_3271, Gbro_4172; 3-hydroxyacyl-CoA dehydrogenase / enoyl-CoA hydratase / 3-hydroxybutyryl-CoA epimerase: Gbro_4503.
* Propenoyl-CoA <=> Propanoyl-CoA. Propanoyl-CoA + NADP+ <=> Propenoyl-CoA + NADPH + H+ (R00919, EC 1.3.1.-). Catalysed by acrylyl-CoA reductase (NADPH): Gbro_4639.
* 2-Methylfumaryl-CoA <=> 3-Methylfumaryl-CoA (R09283, EC 5.4.1.3). Catalysed by 2-methylfumaryl-CoA isomerase: Gbro_4182.
* Lanosterol <=> 4,4-Dimethyl-5alpha-cholesta-8,14,24-trien-3beta-ol. Lanosterol + 3 [Reduced NADPH---hemoprotein reductase] + 3 Oxygen <=> 4,4-Dimethyl-5alpha-cholesta-8,14,24-trien-3beta-ol + Formate + 3 [Oxidized NADPH---hemoprotein reductase] + 4 H2O (R05640, EC 1.14.14.154). Catalysed by sterol 14alpha-demethylase: Gbro_3843.
* OPC8-CoA <=> trans-2-Enoyl-OPC8-CoA. OPC8-CoA + FAD <=> trans-2-Enoyl-OPC8-CoA + FADH2 (R07888, EC 1.3.3.6). Catalysed by acyl-CoA oxidase: Gbro_1022.
* 3-Oxo-OPC8-CoA <=> OPC6-CoA. OPC6-CoA + Acetyl-CoA <=> CoA + 3-Oxo-OPC8-CoA (R07891, EC 2.3.1.16). Catalysed by acetyl-CoA acyltransferase: Gbro_3971, Gbro_3993, Gbro_0453, Gbro_0912.
* OPC6-CoA <=> trans-2-Enoyl-OPC6-CoA. OPC6-CoA + FAD <=> trans-2-Enoyl-OPC6-CoA + FADH2 (R07892, EC 1.3.3.6). Catalysed by acyl-CoA oxidase: Gbro_1022.
* 3-Oxo-OPC6-CoA <=> OPC4-CoA. OPC4-CoA + Acetyl-CoA <=> CoA + 3-Oxo-OPC6-CoA (R07895, EC 2.3.1.16). Catalysed by acetyl-CoA acyltransferase: Gbro_3971, Gbro_3993, Gbro_0453, Gbro_0912.
* OPC4-CoA <=> trans-2-Enoyl-OPC4-CoA. OPC4-CoA + FAD <=> trans-2-Enoyl-OPC4-CoA + FADH2 (R07896, EC 1.3.3.6). Catalysed by acyl-CoA oxidase: Gbro_1022.
* 3-Oxo-OPC4-CoA <=> (+)-7-Isojasmonic acid CoA. (+)-7-Isojasmonic acid CoA + Acetyl-CoA <=> CoA + 3-Oxo-OPC4-CoA (R07899, EC 2.3.1.16). Catalysed by acetyl-CoA acyltransferase: Gbro_3971, Gbro_3993, Gbro_0453, Gbro_0912.
* (2S)-Ethylmalonyl-CoA <=> (2R)-Ethylmalonyl-CoA (R09979, EC 5.1.99.1). Catalysed by methylmalonyl-CoA/ethylmalonyl-CoA epimerase: Gbro_1949.
* 2-Oxoglutarate <=> L-Glutamate. L-Glutamate + NADP+ + H2O <=> 2-Oxoglutarate + Ammonia + NADPH + H+ (R00248, EC 1.4.1.13, 1.4.1.4). Catalysed by glutamate dehydrogenase (NADP+): Gbro_4667; glutamate synthase (NADPH) large chain: Gbro_0118, Gbro_2942; glutamate synthase (NADPH) small chain: Gbro_0119, Gbro_2941.
* D-Erythrose 4-phosphate + Glycerone phosphate <=> Sedoheptulose 1,7-bisphosphate. Sedoheptulose 1,7-bisphosphate <=> Glycerone phosphate + D-Erythrose 4-phosphate (R01829, EC 4.1.2.13). Catalysed by fructose-bisphosphate aldolase, class II: Gbro_4064.
* S-Adenosylmethioninamine <=> 5'-Methylthioadenosine. S-Adenosylmethioninamine + Putrescine <=> 5'-Methylthioadenosine + Spermidine (R01920, EC 2.5.1.16). Catalysed by spermidine synthase: Gbro_0701.
* 5'-Methylthioadenosine <=> 5-Methylthio-D-ribose. 5'-Methylthioadenosine + H2O <=> Adenine + 5-Methylthio-D-ribose (R01401, EC 3.2.2.9). Catalysed by adenosylhomocysteine nucleosidase: Gbro_3399.
* 5'-Methylthioadenosine <=> S-Methyl-5-thio-D-ribose 1-phosphate. 5'-Methylthioadenosine + Orthophosphate <=> Adenine + S-Methyl-5-thio-D-ribose 1-phosphate (R01402, EC 2.4.2.28). Catalysed by purine-nucleoside/S-methyl-5'-thioadenosine phosphorylase / adenosine deaminase: Gbro_3013.
* Cobalt-sirohydrochlorin <=> Cobalt-factor III. Cobalt-sirohydrochlorin + S-Adenosyl-L-methionine <=> Cobalt-factor III + S-Adenosyl-L-homocysteine (R05808, EC 2.1.1.151). Catalysed by precorrin-2 C20-methyltransferase / precorrin-3B C17-methyltransferase: Gbro_2479.
* Cobalt-precorrin 4 <=> Cobalt-precorrin 5A. Cobalt-precorrin 4 + S-Adenosyl-L-methionine <=> Cobalt-precorrin 5A + S-Adenosyl-L-homocysteine (R05810, EC 2.1.1.271). Catalysed by precorrin-4/cobalt-precorrin-4 C11-methyltransferase: Gbro_2477.
* Cobalt-precorrin 6 <=> Cobalt-dihydro-precorrin 6. Cobalt-precorrin 6 + NADH + H+ <=> Cobalt-dihydro-precorrin 6 + NAD+ (R05812, EC 1.3.1.106). Catalysed by precorrin-6A/cobalt-precorrin-6A reductase: Gbro_2478.
* Cobalt-dihydro-precorrin 6 <=> Cobalt-precorrin 7. Cobalt-dihydro-precorrin 6 + S-Adenosyl-L-methionine <=> Cobalt-precorrin 7 + S-Adenosyl-L-homocysteine + CO2 (R07774, EC 2.1.1.196). Catalysed by precorrin-6B C5,15-methyltransferase / cobalt-precorrin-6B C5,C15-methyltransferase: Gbro_2476.
* Cobalt-precorrin 7 <=> Cobalt-precorrin 8. Cobalt-precorrin 7 + S-Adenosyl-L-methionine <=> Cobalt-precorrin 8 + S-Adenosyl-L-homocysteine (R07775, EC 2.1.1.289). Catalysed by precorrin-6B C5,15-methyltransferase / cobalt-precorrin-6B C5,C15-methyltransferase: Gbro_2476.
* Cobalt-precorrin 8 <=> Cobyrinate (R05814, EC 5.4.99.60). Catalysed by precorrin-8X/cobalt-precorrin-8 methylmutase: Gbro_2480.
* Cobyrinate <=> Cob(II)yrinate a,c diamide. Cobyrinate + 2 L-Glutamine + 2 ATP + 2 H2O <=> Cob(II)yrinate a,c diamide + 2 L-Glutamate + 2 ADP + 2 Orthophosphate (R05815, EC 6.3.5.11). Catalysed by cobyrinic acid a,c-diamide synthase: Gbro_2136.
* Geranylgeranyl diphosphate <=> Prephytoene diphosphate. 2 Geranylgeranyl diphosphate <=> Diphosphate + Prephytoene diphosphate (R02065, EC 2.5.1.32). Catalysed by 15-cis-phytoene synthase: Gbro_2544.
* Prephytoene diphosphate <=> 15-cis-Phytoene. Prephytoene diphosphate <=> Diphosphate + 15-cis-Phytoene (R04218, EC 2.5.1.32). Catalysed by 15-cis-phytoene synthase: Gbro_2544.
* Dolichyl phosphate D-mannose + [Protein]-L-serine <=> (Man)1 (Ser/Thr)1. Dolichyl phosphate D-mannose + [Protein]-L-serine <=> Dolichyl phosphate + G13027 (R07620, EC 2.4.1.109). Catalysed by dolichyl-phosphate-mannose-protein mannosyltransferase: Gbro_1486.
* 5-Oxopentanoate <=> Glutarate. 5-Oxopentanoate + NAD+ + H2O <=> Glutarate + NADH + H+ (R02401, EC 1.2.1.20). Catalysed by succinate-semialdehyde dehydrogenase / glutarate-semialdehyde dehydrogenase: Gbro_0137, Gbro_2797, Gbro_2911, Gbro_4076.
* Glutaryl-CoA <=> Crotonoyl-CoA. Glutaryl-CoA + Electron-transferring flavoprotein <=> Crotonoyl-CoA + Reduced electron-transferring flavoprotein + CO2 (R02488, EC 1.3.8.6). Catalysed by glutaryl-CoA dehydrogenase: Gbro_4408.
* L-2-Aminoadipate <=> 2-Oxoadipate. L-2-Aminoadipate + 2-Oxoglutarate <=> 2-Oxoadipate + L-Glutamate (R01939, EC 2.6.1.39). Catalysed by 2-aminoadipate transaminase: Gbro_4078.
* D-Glycerate <=> 2-Phospho-D-glycerate. D-Glycerate + ATP <=> 2-Phospho-D-glycerate + ADP (R08572, EC 2.7.1.165). Catalysed by glycerate 2-kinase: Gbro_3065.
* 2-Phosphoglycolate <=> Glycolate. 2-Phosphoglycolate + H2O <=> Glycolate + Orthophosphate (R01334, EC 3.1.3.18). Catalysed by phosphoglycolate phosphatase: Gbro_1301, Gbro_3098.
* Glycolate + Oxygen <=> Glyoxylate + Hydrogen peroxide (R00475, EC 1.1.3.15). Catalysed by glycolate dehydrogenase FAD-linked subunit: Gbro_4261.
* Glyoxylate + L-Glutamate <=> 2-Oxoglutarate + Glycine. Glycine + 2-Oxoglutarate <=> Glyoxylate + L-Glutamate (R00372, EC 2.6.1.-). Catalysed by 2-aminoadipate transaminase: Gbro_4078.
* Glyoxylate <=> Glycine. L-Alanine + Glyoxylate <=> Pyruvate + Glycine (R00369, EC 2.6.1.-). Catalysed by 2-aminoadipate transaminase: Gbro_4078.
* 3-Ketoglutaryl-[acp] methyl ester <=> 3-Hydroxyglutaryl-[acp] methyl ester. 3-Ketoglutaryl-[acp] methyl ester + NADPH + H+ <=> 3-Hydroxyglutaryl-[acp] methyl ester + NADP+ (R10116, EC 1.1.1.100). Catalysed by 3-oxoacyl-[acyl-carrier protein] reductase: Gbro_1547, Gbro_1699, Gbro_3839, Gbro_4185, Gbro_4454, Gbro_4594.
* 3-Ketopimeloyl-[acp] methyl ester <=> 3-Hydroxypimeloyl-[acp] methyl ester. 3-Ketopimeloyl-[acp] methyl ester + NADPH + H+ <=> 3-Hydroxypimeloyl-[acp] methyl ester + NADP+ (R10120, EC 1.1.1.100). Catalysed by 3-oxoacyl-[acyl-carrier protein] reductase: Gbro_1547, Gbro_1699, Gbro_3839, Gbro_4185, Gbro_4454, Gbro_4594.
* D-Ribulose 1-phosphate <=> Glycerone phosphate. D-Ribulose 1-phosphate <=> Glycerone phosphate + Glycolaldehyde (R12696, EC 4.1.2.17). Catalysed by L-fuculose-phosphate aldolase: Gbro_3562.
* 2-Methoxy-6-all-trans-polyprenyl-1,4-benzoquinol <=> 5-Methoxy-2-methyl-3-(all-trans-polyprenyl)benzene-1,4-diol. S-Adenosyl-L-methionine + 2-Methoxy-6-all-trans-polyprenyl-1,4-benzoquinol <=> S-Adenosyl-L-homocysteine + 5-Methoxy-2-methyl-3-(all-trans-polyprenyl)benzene-1,4-diol (R09737, EC 2.1.1.201). Catalysed by demethylmenaquinone methyltransferase / 2-methoxy-6-polyprenyl-1,4-benzoquinol methylase: Gbro_1096.
* UDP-glucose <=> UDP-glucuronate. UDP-glucose + H2O + 2 NAD+ <=> UDP-glucuronate + 2 NADH + 2 H+ (R00286, EC 1.1.1.22). Catalysed by UDPglucose 6-dehydrogenase: Gbro_4346.
* 2-(1,2-Epoxy-1,2-dihydrophenyl)acetyl-CoA <=> 2-Oxepin-2(3H)-ylideneacetyl-CoA (R09837, EC 5.3.3.18). Catalysed by 2-(1,2-epoxy-1,2-dihydrophenyl)acetyl-CoA isomerase: Gbro_3203.
* 3-Oxo-5,6-dehydrosuberyl-CoA <=> 5-Carboxy-2-pentenoyl-CoA. 3-Oxo-5,6-dehydrosuberyl-CoA + CoA <=> 5-Carboxy-2-pentenoyl-CoA + Acetyl-CoA (R09839, EC 2.3.1.223). Catalysed by 2-(1,2-epoxy-1,2-dihydrophenyl)acetyl-CoA isomerase: Gbro_3203.
* 5-Carboxy-2-pentenoyl-CoA <=> (3S)-3-Hydroxyadipyl-CoA. 5-Carboxy-2-pentenoyl-CoA + H2O <=> (3S)-3-Hydroxyadipyl-CoA (R06942, EC 4.2.1.17). Catalysed by enoyl-CoA hydratase: Gbro_0908, Gbro_3271, Gbro_4172; 3-hydroxyacyl-CoA dehydrogenase / enoyl-CoA hydratase / 3-hydroxybutyryl-CoA epimerase: Gbro_4503.
* (3S)-3-Hydroxyadipyl-CoA <=> 3-Oxoadipyl-CoA. (3S)-3-Hydroxyadipyl-CoA + NAD+ <=> 3-Oxoadipyl-CoA + NADH + H+ (R06941, EC 1.1.1.157, 1.1.1.35). Catalysed by 3-hydroxybutyryl-CoA dehydrogenase: Gbro_0764, Gbro_4129; 3-hydroxyacyl-CoA dehydrogenase / enoyl-CoA hydratase / 3-hydroxybutyryl-CoA epimerase: Gbro_4503.
* 3-Oxoadipyl-CoA <=> Succinyl-CoA. Succinyl-CoA + Acetyl-CoA <=> CoA + 3-Oxoadipyl-CoA (R00829, EC 2.3.1.16). Catalysed by acetyl-CoA acyltransferase: Gbro_3971, Gbro_3993, Gbro_0453, Gbro_0912.
* 3,4-Dihydroxy-L-phenylalanine <=> 4,5-seco-Dopa. 3,4-Dihydroxy-L-phenylalanine + Oxygen <=> 4,5-seco-Dopa (R08836, EC 1.13.11.-). Catalysed by 4,5-DOPA dioxygenase extradiol: Gbro_1559.
* Pyruvate <=> L-Alanine. L-Alanine + 2-Oxoglutarate <=> Pyruvate + L-Glutamate (R00258, EC 2.6.1.2). Catalysed by alanine-synthesizing transaminase: Gbro_4338.
* 5,10-Methylenetetrahydromethanopterin <=> 5-Methyl-5,6,7,8-tetrahydromethanopterin. 5,10-Methylenetetrahydromethanopterin + Reduced coenzyme F420 <=> 5-Methyl-5,6,7,8-tetrahydromethanopterin + Coenzyme F420 (R04464, EC 1.5.98.2). Catalysed by 5,10-methylenetetrahydromethanopterin reductase: Gbro_3836.
* (6Z,9Z,12Z,15Z,18Z,21Z)-Tetracosahexaenoyl-CoA => (2E,6Z,9Z,12Z,15Z,18Z,21Z)-Tetracosaheptaenoyl-CoA. (6Z,9Z,12Z,15Z,18Z,21Z)-Tetracosahexaenoyl-CoA + Oxygen <=> (2E,6Z,9Z,12Z,15Z,18Z,21Z)-Tetracosaheptaenoyl-CoA + Hydrogen peroxide (R07934, EC 1.3.3.6). Catalysed by acyl-CoA oxidase: Gbro_1022.
* (6Z,9Z,12Z,15Z,18Z)-Tetracosapentaenoyl-CoA => (2E,6Z,9Z,12Z,15Z,18Z)-Tetracosahexaenoyl-CoA. (6Z,9Z,12Z,15Z,18Z)-Tetracosapentaenoyl-CoA + Oxygen <=> (2E,6Z,9Z,12Z,15Z,18Z)-Tetracosahexaenoyl-CoA + Hydrogen peroxide (R07950, EC 1.3.3.6). Catalysed by acyl-CoA oxidase: Gbro_1022.
* Anthraniloyl-CoA <=> 2-Methylquinolin-4-ol. Anthraniloyl-CoA + 2 Malonyl-CoA <=> 2-Methylquinolin-4-ol + 3 CO2 + 3 CoA (R12049, EC 2.3.1.-). Catalysed by acyl carrier protein: Gbro_3122.
* Indoleglycerol phosphate <=> Indole. Indoleglycerol phosphate <=> Indole + D-Glyceraldehyde 3-phosphate (R02340, EC 4.2.1.20). Catalysed by tryptophan synthase alpha chain: Gbro_2946; tryptophan synthase beta chain: Gbro_2947; tryptophan synthase beta chain: Gbro_4783.
* Acetate <=> Acetyl-CoA. ATP + Acetate + CoA <=> AMP + Diphosphate + Acetyl-CoA (R00235, EC 6.2.1.1). Catalysed by acetyl-CoA synthetase: Gbro_0083, Gbro_0513.
* L-Gulonate <=> L-Gulono-1,4-lactone. L-Gulono-1,4-lactone + H2O <=> L-Gulonate (R02933, EC 3.1.1.17). Catalysed by gluconolactonase: Gbro_2991.
* 2-Aminomuconate semialdehyde <=> 2-Aminomuconate. 2-Aminomuconate semialdehyde + NAD+ + H2O <=> 2-Aminomuconate + H+ + NADH (R03889, EC 1.2.1.32). Catalysed by aminomuconate-semialdehyde/2-hydroxymuconate-6-semialdehyde dehydrogenase: Gbro_0237.
* 5,10-Methylenetetrahydrofolate <=> 5-Methyltetrahydrofolate. 5-Methyltetrahydrofolate + NAD+ <=> 5,10-Methylenetetrahydrofolate + NADH + H+ (R07168, EC 1.5.1.54). Catalysed by methylenetetrahydrofolate reductase (NADH): Gbro_3032.
* 2-Oxo-3-hydroxy-4-phosphobutanoate <=> O-Phospho-4-hydroxy-L-threonine. O-Phospho-4-hydroxy-L-threonine + 2-Oxoglutarate <=> 2-Oxo-3-hydroxy-4-phosphobutanoate + L-Glutamate (R05085, EC 2.6.1.52). Catalysed by phosphoserine aminotransferase: Gbro_1258.
* Pyridoxine phosphate <=> Pyridoxal phosphate. Pyridoxine phosphate + Oxygen <=> Hydrogen peroxide + Pyridoxal phosphate (R00278, EC 1.4.3.5). Catalysed by pyridoxamine 5'-phosphate oxidase: Gbro_1263.
* L-4-Hydroxyphenylglycine + L-Arginine + L-Serine <=> Nocardicin G. 5 ATP + 3 L-4-Hydroxyphenylglycine + L-Arginine + L-Serine + H2O <=> 5 AMP + 5 Diphosphate + Nocardicin G + L-4-Hydroxyphenylglycyl-L-arginine (R10880). Catalysed by MbtH protein: Gbro_3716, Gbro_3731, Gbro_3740.
* Thiamin monophosphate <=> Thiamine. Thiamin monophosphate + H2O <=> Thiamine + Orthophosphate (R02135, EC 3.1.3.100). Catalysed by ribosome biogenesis GTPase / thiamine phosphate phosphatase: Gbro_3589.
* 2-trans,6-trans-Farnesal <=> Farnesoic acid. 2-trans,6-trans-Farnesal + NAD+ + H2O <=> Farnesoic acid + NADH + H+ (R08146, EC 1.2.1.3). Catalysed by aldehyde dehydrogenase (NAD+): Gbro_0958, Gbro_1599, Gbro_3847.
* Maleamate <=> Maleic acid. Maleic acid + Ammonia <=> Maleamate + H2O (R03540, EC 3.5.1.107). Catalysed by maleamate amidohydrolase: Gbro_2858.
* Maleic acid <=> Fumarate (R01087, EC 5.2.1.1). Catalysed by maleate isomerase: Gbro_4096.
* L-Threonine <=> 2-Oxobutanoate. L-Threonine <=> 2-Oxobutanoate + Ammonia (R00996, EC 4.3.1.19). Catalysed by threonine dehydratase: Gbro_1619, Gbro_1756, Gbro_2990.
* S-Adenosyl-L-homocysteine <=> S-Ribosyl-L-homocysteine. S-Adenosyl-L-homocysteine + H2O <=> S-Ribosyl-L-homocysteine + Adenine (R00194, EC 3.2.2.9). Catalysed by adenosylhomocysteine nucleosidase: Gbro_3399.
* Ammonia <=> L-Glutamine. ATP + L-Glutamate + Ammonia <=> ADP + Orthophosphate + L-Glutamine (R00253, EC 6.3.1.2). Catalysed by glutamine synthetase: Gbro_1311, Gbro_3080, Gbro_3089, Gbro_4807.
* (2R)-3-Sulfolactate <=> 3-Sulfopyruvate. (2R)-3-Sulfolactate + NAD+ <=> 3-Sulfopyruvate + NADH + H+ (R07136, EC 1.1.1.37). Catalysed by malate dehydrogenase: Gbro_2783.
* Propanoyl-CoA <=> Propenoyl-CoA. Propanoyl-CoA + Oxygen <=> Propenoyl-CoA + Hydrogen peroxide (R12356, EC 1.3.3.6). Catalysed by acyl-CoA oxidase: Gbro_1022.
* 3-Oxopropanoate <=> Acetyl-CoA. 3-Oxopropanoate + CoA + NAD+ <=> Acetyl-CoA + CO2 + NADH + H+ (R00705, EC 1.2.1.18, 1.2.1.27). Catalysed by malonate-semialdehyde dehydrogenase (acetylating) / methylmalonate-semialdehyde dehydrogenase: Gbro_3610, Gbro_3902, Gbro_4600.
* 3-Oxopropanoate <=> Acetyl-CoA. 3-Oxopropanoate + CoA + NADP+ <=> Acetyl-CoA + CO2 + NADPH + H+ (R00706, EC 1.2.1.18). Catalysed by malonate-semialdehyde dehydrogenase (acetylating) / methylmalonate-semialdehyde dehydrogenase: Gbro_3610, Gbro_3902, Gbro_4600.
* O-Phospho-L-homoserine <=> L-Threonine. O-Phospho-L-homoserine + H2O <=> L-Threonine + Orthophosphate (R01466, EC 4.2.3.1). Catalysed by threonine synthase: Gbro_1902, Gbro_4648.
* N-Acylsphingosine <=> Sphingosine. N-Acylsphingosine + H2O <=> Fatty acid + Sphingosine (R01494, EC 3.5.1.23). Catalysed by neutral ceramidase: Gbro_2003.
* 2-Hydroxycyclohexane-1-carbonyl-CoA <=> 2-Oxocyclohexane-1-carbonyl-CoA. 2-Hydroxycyclohexane-1-carbonyl-CoA + NAD+ <=> 2-Oxocyclohexane-1-carbonyl-CoA + NADH + H+ (R05582, EC 1.1.1.-). Catalysed by 2-hydroxycyclohexanecarboxyl-CoA dehydrogenase: Gbro_2929.
* L-Serine <=> Pyruvate. L-Serine <=> Pyruvate + Ammonia (R00220, EC 4.3.1.19). Catalysed by threonine dehydratase: Gbro_1619, Gbro_1756, Gbro_2990.
* 3-Aminopropanal <=> beta-Alanine. 3-Aminopropanal + NAD+ + H2O <=> beta-Alanine + NADH + H+ (R00904, EC 1.2.1.3). Catalysed by aldehyde dehydrogenase (NAD+): Gbro_0958, Gbro_1599, Gbro_3847.
* 8-Amino-7-(carboxyamino)nonanoate <=> Dethiobiotin. 8-Amino-7-(carboxyamino)nonanoate + ATP <=> Dethiobiotin + ADP + Orthophosphate (R12934, EC 6.3.3.3). Catalysed by dethiobiotin synthetase: Gbro_2973.
* L-Glutamate + L-Cysteine <=> gamma-L-Glutamyl-L-cysteine. ATP + L-Glutamate + L-Cysteine <=> ADP + Orthophosphate + gamma-L-Glutamyl-L-cysteine (R00894, EC 6.3.2.2). Catalysed by glutamate---cysteine ligase / carboxylate-amine ligase: Gbro_0665, Gbro_2510.
* L-Histidine <=> Hercynine. L-Histidine + 3 S-Adenosyl-L-methionine + H+ <=> Hercynine + 3 S-Adenosyl-L-homocysteine (R01169, EC 2.1.1.44). Catalysed by L-histidine Nalpha-methyltransferase: Gbro_0612.
* S-(Hercyn-2-yl)-L-cysteine S-oxide <=> Ergothioneine. S-(Hercyn-2-yl)-L-cysteine S-oxide + Reduced acceptor <=> Ergothioneine + Pyruvate + Ammonia + Acceptor (R11023, EC 4.4.1.36). Catalysed by hercynylcysteine S-oxide lyase: Gbro_4836.
* 1D-myo-Inositol 3-phosphate <=> myo-Inositol. 1D-myo-Inositol 3-phosphate + H2O <=> myo-Inositol + Orthophosphate (R01187, EC 3.1.3.25). Catalysed by myo-inositol-1(or 4)-monophosphatase: Gbro_2247, Gbro_2954.
* sn-Glycerol 3-phosphate <=> 1-Acyl-sn-glycerol 3-phosphate. sn-Glycerol 3-phosphate + Acyl-CoA <=> 1-Acyl-sn-glycerol 3-phosphate + CoA (R00851, EC 2.3.1.15). Catalysed by glycerol-3-phosphate O-acyltransferase: Gbro_4652.
* 1-Acyl-sn-glycerol 3-phosphate <=> Phosphatidate. Phosphatidate + CoA <=> 1-Acyl-sn-glycerol 3-phosphate + Acyl-CoA (R02241, EC 2.3.1.51). Catalysed by 1-acyl-sn-glycerol-3-phosphate acyltransferase: Gbro_3040.
* 1,2-Diacyl-sn-glycerol <=> Triacylglycerol. Triacylglycerol + CoA <=> 1,2-Diacyl-sn-glycerol + Acyl-CoA (R02251, EC 2.3.1.20). Catalysed by wax synthase / diacylglycerol O-acyltransferase: Gbro_3624, Gbro_3853, Gbro_3910, Gbro_4336, Gbro_4654; diacylglycerol O-acyltransferase / trehalose O-mycolyltransferase / mycolyltransferase Ag85: Gbro_0209, Gbro_3800.
* 2,5-Dioxopentanoate <=> 2-Oxoglutarate. 2,5-Dioxopentanoate + NADP+ + H2O <=> 2-Oxoglutarate + NADPH + H+ (R00264, EC 1.2.1.3). Catalysed by aldehyde dehydrogenase (NAD+): Gbro_0958, Gbro_1599, Gbro_3847.
* Ectoine <=> N(alpha)-Acetyl-L-2,4-diaminobutyrate. Ectoine + H2O <=> N(alpha)-Acetyl-L-2,4-diaminobutyrate (R09800, EC 3.5.4.44). Catalysed by ectoine hydrolase: Gbro_4077.
* delta-Carotene <=> alpha-Carotene (R06962, EC 5.5.1.19). Catalysed by lycopene beta-cyclase: Gbro_2394.
* 1-Acylglycerol <=> Glycerol. 1-Acylglycerol + H2O <=> Glycerol + Fatty acid (R01351, EC 3.1.1.23). Catalysed by acylglycerol lipase: Gbro_1597.
* L-Arogenate <=> L-Phenylalanine. L-Arogenate <=> L-Phenylalanine + H2O + CO2 (R00691, EC 4.2.1.51). Catalysed by prephenate dehydratase: Gbro_0175.
* L-Glutamate 5-semialdehyde <=> L-Glutamate. L-Glutamate 5-semialdehyde + NADP+ + H2O <=> L-Glutamate + NADPH + H+ (R13148, EC 1.2.1.88). Catalysed by 1-pyrroline-5-carboxylate dehydrogenase: Gbro_1296.
* Sphingosine 1-phosphate <=> Ethanolamine phosphate. Sphingosine 1-phosphate <=> Ethanolamine phosphate + Hexadecenal (R06516, EC 4.1.2.27). Catalysed by sphinganine-1-phosphate aldolase: Gbro_3373.
* Betaine aldehyde <=> Betaine. Betaine aldehyde + NAD+ + H2O <=> Betaine + NADH + 2 H+ (R02565, EC 1.2.1.8). Catalysed by betaine-aldehyde dehydrogenase: Gbro_0856.
* Betaine aldehyde <=> Betaine. Betaine aldehyde + NADP+ + H2O <=> Betaine + NADPH + 2 H+ (R02566, EC 1.2.1.8). Catalysed by betaine-aldehyde dehydrogenase: Gbro_0856.
* Nitrite <=> Ammonia. Ammonia + 3 NADP+ + 2 H2O <=> Nitrite + 3 NADPH + 3 H+ (R00789, EC 1.7.1.4). Catalysed by nitrite reductase [NAD(P)H] small subunit: Gbro_1393; nitrite reductase [NAD(P)H] large subunit: Gbro_1392.
* Hexadecanoic acid <=> Palmitoyl-CoA. ATP + Hexadecanoic acid + CoA <=> AMP + Palmitoyl-CoA + Diphosphate (R01280, EC 6.2.1.3). Catalysed by long-chain-fatty-acid---CoA ligase: Gbro_0057, Gbro_1988, Gbro_3046.
